Path2Models BMID000000140440: Tetracycline biosynthesis
Organism: Helicobacter pylori (strain PeCan4)
1 reaction and 4 genes.
The model assigns no subsystems; reactions are grouped by the KEGG pathway of their KEGG reaction, so a group may be only a fragment of its pathway. Arrows are two-way because the pipeline did not curate directions.

reaction | equation | compartment | EC | gene rule | PMID
MNXR358_i: Acetyl-CoA:carbon-dioxide ligase (ADP-forming) | H(+) + malonyl-CoA(5-) + ADP + phosphate <-> acetyl-CoA(4-) + ATP + bicarbonate | intracellular | 6.4.1.2 | HPPC_02760 or HPPC_04800 or HPPC_05260 or HPPC_05265 | -

Genes: HPPC_02760, HPPC_04800, HPPC_05260, HPPC_05265